A KEGG organism pathway
Organism: Streptomyces malaysiensis subsp. malaysiensis CGMCC0516 (Prokaryotes > Bacteria > Actinomycetota > Streptomyces)
Derived from the reference map by orthology, which does not show that the pathway is active here.
Only part of this genome's gene assignments is listed here.

## Reaction sequence 1
Step 1: UDP => dUDP. dUDP + Thioredoxin disulfide + H2O <=> Thioredoxin + UDP (R02018, EC 1.17.4.1). Catalysed by ribonucleoside-diphosphate reductase alpha chain: BV401_29715, BV401_32490; ribonucleoside-diphosphate reductase beta chain: BV401_29710.
Step 2: dUDP <=> dUTP. ATP + dUDP <=> ADP + dUTP (R02331, EC 2.7.4.6). Catalysed by nucleoside-diphosphate kinase: BV401_16565.
Step 3: dUTP => dUMP. dUTP + H2O <=> dUMP + Diphosphate (R02100, EC 3.6.1.23). Catalysed by dUTP diphosphatase: BV401_32730.
Step 4: dUMP => dTMP. 5,10-Methylenetetrahydrofolate + dUMP + NADPH + H+ <=> Tetrahydrofolate + dTMP + NADP+ (R06613, EC 2.1.1.148). Catalysed by thymidylate synthase (FAD): BV401_32190.
Step 5: dTMP => dTDP. ATP + dTMP <=> ADP + dTDP (R02094, EC 2.7.4.9). Catalysed by dTMP kinase: BV401_21740.
Step 6: dTDP <=> dTTP. ATP + dTDP <=> ADP + dTTP (R02093, EC 2.7.4.6). Catalysed by nucleoside-diphosphate kinase: BV401_16565.

## Reaction sequence 2
Step 1: UMP <=> UDP. ATP + UMP <=> ADP + UDP (R00158, EC 2.7.4.22). Catalysed by uridylate kinase: BV401_31775.
Step 2: UDP <=> UTP. ATP + UDP <=> ADP + UTP (R00156, EC 2.7.4.6). Catalysed by nucleoside-diphosphate kinase: BV401_16565.
Step 3: UTP => CTP. ATP + UTP + Ammonia <=> ADP + Orthophosphate + CTP (R00571, EC 6.3.4.2). Catalysed by CTP synthase: BV401_12085. Alternatively: ATP + UTP + L-Glutamine + H2O <=> ADP + Orthophosphate + CTP + L-Glutamate (R00573, EC 6.3.4.2). Catalysed by CTP synthase: BV401_12085.
Step 4: CTP <=> CDP. ATP + CDP <=> ADP + CTP (R00570, EC 2.7.4.6). Catalysed by nucleoside-diphosphate kinase: BV401_16565.

## Reaction sequence 3
Step 1: ADP => dADP. dADP + Thioredoxin disulfide + H2O <=> Thioredoxin + ADP (R02017, EC 1.17.4.1). Catalysed by ribonucleoside-diphosphate reductase alpha chain: BV401_29715, BV401_32490; ribonucleoside-diphosphate reductase beta chain: BV401_29710.
Step 2: dADP => dATP. ATP + dADP <=> ADP + dATP (R01137, EC 2.7.4.6). Catalysed by nucleoside-diphosphate kinase: BV401_16565.
Step 3: New starting compound: GDP => dGDP. dGDP + Thioredoxin disulfide + H2O <=> GDP + Thioredoxin (R02019, EC 1.17.4.1). Catalysed by ribonucleoside-diphosphate reductase alpha chain: BV401_29715, BV401_32490; ribonucleoside-diphosphate reductase beta chain: BV401_29710.
Step 4: dGDP => dGTP. ATP + dGDP <=> ADP + dGTP (R01857, EC 2.7.4.6). Catalysed by nucleoside-diphosphate kinase: BV401_16565.
Step 5: New starting compound: CDP => dCDP. dCDP + Thioredoxin disulfide + H2O <=> Thioredoxin + CDP (R02024, EC 1.17.4.1). Catalysed by ribonucleoside-diphosphate reductase alpha chain: BV401_29715, BV401_32490; ribonucleoside-diphosphate reductase beta chain: BV401_29710.
Step 6: dCDP <=> dCTP. ATP + dCDP <=> ADP + dCTP (R02326, EC 2.7.4.6). Catalysed by nucleoside-diphosphate kinase: BV401_16565.
Step 7: New starting compound: UDP => dUDP. Reaction R02018 (BV401_29715, BV401_32490, BV401_29710), as in step 1 of reaction sequence 1.
Step 8: dUDP <=> dUTP. Reaction R02331 (BV401_16565), as in step 2 of reaction sequence 1.

## Reaction sequence 4
Step 1: L-Glutamine => Carbamoyl phosphate. 2 ATP + L-Glutamine + HCO3- + H2O <=> 2 ADP + Orthophosphate + L-Glutamate + Carbamoyl phosphate (R00575, EC 6.3.5.5). Catalysed by carbamoyl-phosphate synthase large subunit: carB (BV401_36605); carbamoyl-phosphate synthase small subunit: BV401_36600.
Step 2: Carbamoyl phosphate => N-Carbamoyl-L-aspartate. Carbamoyl phosphate + L-Aspartate <=> Orthophosphate + N-Carbamoyl-L-aspartate (R01397, EC 2.1.3.2). Catalysed by aspartate carbamoyltransferase catalytic subunit: BV401_36585.
Step 3: N-Carbamoyl-L-aspartate <=> (S)-Dihydroorotate. (S)-Dihydroorotate + H2O <=> N-Carbamoyl-L-aspartate (R01993, EC 3.5.2.3). Catalysed by dihydroorotase: BV401_36590.
Step 4: (S)-Dihydroorotate <=> Orotate. (S)-Dihydroorotate + Quinone <=> Orotate + Hydroquinone (R01868, EC 1.3.5.2). Catalysed by dihydroorotate dehydrogenase: BV401_36610.
Step 5: Orotate + 5-Phospho-alpha-D-ribose 1-diphosphate <=> Orotidine 5'-phosphate. Orotidine 5'-phosphate + Diphosphate <=> Orotate + 5-Phospho-alpha-D-ribose 1-diphosphate (R01870, EC 2.4.2.10). Catalysed by orotate phosphoribosyltransferase: BV401_24260.
Step 6: Orotidine 5'-phosphate => UMP. Orotidine 5'-phosphate <=> UMP + CO2 (R00965, EC 4.1.1.23). Catalysed by orotidine-5'-phosphate decarboxylase: BV401_36615.

## Reaction sequence 5 (genes listed for only part of it)
Step 1: Uracil <=> 5,6-Dihydrouracil. Reaction R00978 or R00977.
Step 2: 5,6-Dihydrouracil <=> 3-Ureidopropionate. 5,6-Dihydrouracil + H2O <=> 3-Ureidopropionate (R02269, EC 3.5.2.2). Catalysed by dihydropyrimidinase: BV401_34175.
Step 3: 3-Ureidopropionate => beta-Alanine. 3-Ureidopropionate + H2O <=> beta-Alanine + CO2 + Ammonia (R00905, EC 3.5.1.6). Catalysed by beta-ureidopropionase: BV401_34165; beta-ureidopropionase / N-carbamoyl-L-amino-acid hydrolase: BV401_19350.
Step 4: New starting compound: Thymine <=> (R)-5,6-Dihydrothymine. Reaction R01415 or R11026.
Step 5: (R)-5,6-Dihydrothymine <=> (R)-3-Ureidoisobutyrate. (R)-5,6-Dihydrothymine + H2O <=> (R)-3-Ureidoisobutyrate (R03055, EC 3.5.2.2). Catalysed by dihydropyrimidinase: BV401_34175.
Step 6: (R)-3-Ureidoisobutyrate => (R)-3-Amino-2-methylpropanoate. (R)-3-Ureidoisobutyrate + H2O <=> (R)-3-Amino-2-methylpropanoate + CO2 + Ammonia (R04666, EC 3.5.1.6). Catalysed by beta-ureidopropionase: BV401_34165; beta-ureidopropionase / N-carbamoyl-L-amino-acid hydrolase: BV401_19350.

## Further reactions
  3-Oxopropanoate => 3-Hydroxypropanoate. 3-Hydroxypropanoate + NADP+ <=> 3-Oxopropanoate + NADPH + H+ (R09289, EC 1.1.1.-). Catalysed by 3-hydroxypropanoate dehydrogenase: BV401_30035.
  Uracil => UMP. UMP + Diphosphate <=> Uracil + 5-Phospho-alpha-D-ribose 1-diphosphate (R00966, EC 2.4.2.9). Catalysed by uracil phosphoribosyltransferase: BV401_22190; pyrimidine operon attenuation protein / uracil phosphoribosyltransferase: BV401_36580.
  UMP => Uridine. UMP + H2O <=> Uridine + Orthophosphate (R00963, EC 3.1.3.5). Catalysed by 5'-nucleotidase: BV401_21150; 5'-nucleotidase: BV401_18380.
  Uridine => UMP. ATP + Uridine <=> ADP + UMP (R00964, EC 2.7.1.48). Catalysed by uridine kinase: BV401_19750.
  Uracil <=> Pseudouridine 5'-phosphate. Uracil + D-Ribose 5-phosphate <=> Pseudouridine 5'-phosphate + H2O (R01055, EC 4.2.1.70). Catalysed by pseudouridylate synthase: BV401_39855.
  Uridine => UMP. UTP + Uridine <=> UDP + UMP (R00967). Catalysed by uridine kinase: BV401_19750.
  Uridine => UMP. GTP + Uridine <=> GDP + UMP (R00968, EC 2.7.1.48). Catalysed by uridine kinase: BV401_19750.
  Uridine => UMP. ITP + Uridine <=> IDP + UMP (R00970). Catalysed by uridine kinase: BV401_19750.
  Uridine => UMP. dGTP + Uridine <=> dGDP + UMP (R01880). Catalysed by uridine kinase: BV401_19750.
  Uridine => UMP. dTTP + Uridine <=> dTDP + UMP (R02097). Catalysed by uridine kinase: BV401_19750.
  Uridine => UMP. dCTP + Uridine <=> dCDP + UMP (R02327). Catalysed by uridine kinase: BV401_19750.
  Uridine => UMP. dUTP + Uridine <=> dUDP + UMP (R02332). Catalysed by uridine kinase: BV401_19750.
  dUMP => dUDP. ATP + dUMP <=> ADP + dUDP (R02098, EC 2.7.4.9). Catalysed by dTMP kinase: BV401_21740.
  dUMP => Deoxyuridine. dUMP + H2O <=> Deoxyuridine + Orthophosphate (R02102, EC 3.1.3.5). Catalysed by 5'-nucleotidase: BV401_21150; 5'-nucleotidase: BV401_18380.
  Deoxyuridine => dUMP. ATP + Deoxyuridine <=> ADP + dUMP (R02099, EC 2.7.1.21). Catalysed by thymidine kinase: BV401_32655.
  Deoxyuridine <=> Uracil. Deoxyuridine + Orthophosphate <=> Uracil + 2-Deoxy-D-ribose 1-phosphate (R02484, EC 2.4.2.4). Catalysed by thymidine phosphorylase: BV401_19810.
  dTMP => Thymidine. dTMP + H2O <=> Thymidine + Orthophosphate (R01569, EC 3.1.3.5). Catalysed by 5'-nucleotidase: BV401_21150; 5'-nucleotidase: BV401_18380.
  Thymidine => dTMP. ATP + Thymidine <=> ADP + dTMP (R01567, EC 2.7.1.21). Catalysed by thymidine kinase: BV401_32655.
  Thymidine <=> Thymine + 2-Deoxy-D-ribose 1-phosphate. Thymidine + Orthophosphate <=> Thymine + 2-Deoxy-D-ribose 1-phosphate (R01570, EC 2.4.2.4). Catalysed by thymidine phosphorylase: BV401_19810.
  dTTP => dTMP. dTTP + H2O <=> dTMP + Diphosphate (R11323, EC 3.6.1.-). Catalysed by nucleoside triphosphate pyrophosphatase: BV401_19665.
  UTP => UMP. UTP + H2O <=> UMP + Diphosphate (R00662, EC 3.6.1.-). Catalysed by nucleoside triphosphate pyrophosphatase: BV401_19665.
  CTP => CMP. CTP + H2O <=> CMP + Diphosphate (R00515, EC 3.6.1.-). Catalysed by nucleoside triphosphate pyrophosphatase: BV401_19665.
  Cytosine => Uracil. Cytosine + H2O <=> Uracil + Ammonia (R00974, EC 3.5.4.1). Catalysed by cytosine/creatinine deaminase: BV401_25910.
  Cytidine => CMP. ATP + Cytidine <=> ADP + CMP (R00513, EC 2.7.1.48). Catalysed by uridine kinase: BV401_19750.
  CMP => Cytidine. CMP + H2O <=> Cytidine + Orthophosphate (R00511, EC 3.1.3.5). Catalysed by 5'-nucleotidase: BV401_21150; 5'-nucleotidase: BV401_18380.
  Cytidine => CMP. UTP + Cytidine <=> UDP + CMP (R00516). Catalysed by uridine kinase: BV401_19750.
  CMP <=> CDP. ATP + CMP <=> ADP + CDP (R00512, EC 2.7.4.25). Catalysed by CMP/dCMP kinase: BV401_12030.
  dCMP => Deoxycytidine. dCMP + H2O <=> Deoxycytidine + Orthophosphate (R01664, EC 3.1.3.5). Catalysed by 5'-nucleotidase: BV401_21150; 5'-nucleotidase: BV401_18380.
  dCMP <=> dCDP. ATP + dCMP <=> ADP + dCDP (R01665, EC 2.7.4.25). Catalysed by CMP/dCMP kinase: BV401_12030.
  2'-Deoxy-5-hydroxymethylcytidine-5'-diphosphate => 2'-Deoxy-5-hydroxymethylcytidine-5'-triphosphate. 2'-Deoxy-5-hydroxymethylcytidine-5'-diphosphate + ATP <=> 2'-Deoxy-5-hydroxymethylcytidine-5'-triphosphate + ADP (R00139, EC 2.7.4.6). Catalysed by nucleoside-diphosphate kinase: BV401_16565.
  Deoxycytidine => Deoxyuridine. Deoxycytidine + H2O <=> Deoxyuridine + Ammonia (R02485, EC 3.5.4.5). Catalysed by cytidine deaminase: BV401_19815.
  dCTP => dUTP. dCTP + H2O <=> dUTP + Ammonia (R02325, EC 3.5.4.13). Catalysed by dCTP deaminase: BV401_24120.
  Cytidine => CMP. GTP + Cytidine <=> GDP + CMP (R00517, EC 2.7.1.48). Catalysed by uridine kinase: BV401_19750.
  Cytidine => CMP. dATP + Cytidine <=> dADP + CMP (R01548). Catalysed by uridine kinase: BV401_19750.
  Cytidine => Uridine. Cytidine + H2O <=> Uridine + Ammonia (R01878, EC 3.5.4.5). Catalysed by cytidine deaminase: BV401_19815.
  Cytidine => CMP. dGTP + Cytidine <=> dGDP + CMP (R02091). Catalysed by uridine kinase: BV401_19750.
  Cytidine => CMP. dCTP + Cytidine <=> dCDP + CMP (R02371). Catalysed by uridine kinase: BV401_19750.
  Cytidine => CMP. dUTP + Cytidine <=> dUDP + CMP (R02372). Catalysed by uridine kinase: BV401_19750.
  5-Methylcytosine => Thymine. 5-Methylcytosine + H2O <=> Thymine + Ammonia (R01411, EC 3.5.4.1). Catalysed by cytosine/creatinine deaminase: BV401_25910.
  2',3'-Cyclic UMP => 3'-UMP. 2',3'-Cyclic UMP + H2O <=> 3'-UMP (R03538, EC 3.1.4.16). Catalysed by 2',3'-cyclic-nucleotide 2'-phosphodiesterase / 3'-nucleotidase: BV401_13195.
  3'-UMP => Uridine. 3'-UMP + H2O <=> Uridine + Orthophosphate (R01877, EC 3.1.3.6). Catalysed by 2',3'-cyclic-nucleotide 2'-phosphodiesterase / 3'-nucleotidase: BV401_13195.
  2',3'-Cyclic CMP => 3'-CMP. 2',3'-Cyclic CMP + H2O <=> 3'-CMP (R03929, EC 3.1.4.16). Catalysed by 2',3'-cyclic-nucleotide 2'-phosphodiesterase / 3'-nucleotidase: BV401_13195.
  3'-CMP => Cytidine. 3'-CMP + H2O <=> Cytidine + Orthophosphate (R02370, EC 3.1.3.6). Catalysed by 2',3'-cyclic-nucleotide 2'-phosphodiesterase / 3'-nucleotidase: BV401_13195.

This pathway is Pyrimidine metabolism - Streptomyces malaysiensis subsp. malaysiensis CGMCC0516.
KEGG pathway sauo00240
Class: Metabolism > Nucleotide metabolism

## Modules complete in this genome
  Pyrimidine ribonucleotide biosynthesis, UMP => UDP/UTP,CDP/CTP (M00052)
  Deoxyribonucleotide biosynthesis, ADP/GDP/CDP/UDP => dATP/dGTP/dCTP/dUTP (M00053)
  Pyrimidine deoxyribonucleotide biosynthesis, UDP => dTTP (M00938)
